One subsystem of Path2Models BMID000000141228, a genome-scale metabolic model of Staphylococcus aureus (strain MSSA476): 2 reactions and 1 gene.
The model assigns no subsystems; reactions are grouped by the KEGG pathway of their KEGG reaction, so a group may be only a fragment of its pathway. Arrows are two-way because the pipeline did not curate directions.

reaction | equation | compartment | EC | gene rule | PMID
Glycocholate amidohydrolase | glycocholate + H2O ⇌ glycine + cholate | intracellular | 3.5.1.24 | SAS0251 | -
Taurocholate amidohydrolase | H2O + Taurocholate ⇌ taurine + cholate | intracellular | 3.5.1.24 | SAS0251 | -

Subsystem: Primary bile acid biosynthesis